One subsystem of Arthrobacter_CORRECTED (javiersolerasanchez/TFG_MicrobialCommunity), a genome-scale metabolic model of an organism or community that the file does not name: 9 reactions and 6 genes.
The model file names no subsystems; reactions are grouped by the subsystem or pathway that their identifiers have in BiGG, VMH, KEGG or MetaCyc, so a group may be only a fragment of its pathway.

1. Reaction Added from: gene association: original name:ATP:pyridoxal 5-phosphotransferase added from:Arthrobacter_aurescens_TC1_SEED_model, EC 2.7.1.35
   ATP [cytosol_0] + PM [cytosol] ⇌ ADP [cytosol_0] + Pyridoxamine phosphate [cytosol]

2. Reaction Added from: gene association: original name:ATP:pyridoxal 5-phosphotransferase added from:Arthrobacter_aurescens_TC1_SEED_model, EC 2.7.1.35
   ATP [cytosol_0] + Pyridoxal [cytosol] ⇌ ADP [cytosol_0] + Pyridoxal phosphate [cytosol_0]

3. NAD-dependent threonine 4-phosphate dehydrogenase, EC 1.1.1.262
   NAD + 4-(Phosphonooxy)-threonine ⇌ NADH + H+ + 2-Amino-3-oxo-4-phosphonooxybutyrate  (cytosol_0)
   Genes: kb|g.684.peg.3261

4. rxn05116
   H+ + 2-Amino-3-oxo-4-phosphonooxybutyrate → CO2 + 3-Amino-2-oxopropyl phosphate  (cytosol_0)

5. Reaction Added from: gene association: original name:ATP:pyridoxal 5-phosphotransferase added from:Arthrobacter_aurescens_TC1_SEED_model, EC 2.7.1.-, 2.7.1.35
   ATP [cytosol_0] + Pyridoxol [cytosol] ⇌ ADP [cytosol_0] + Pyridoxine phosphate [cytosol]

6. D-erythrose 4-phosphate:NAD+ oxidoreductase, EC 1.2.1.72
   H2O + NAD + D-Erythrose4-phosphate ⇌ NADH + 2 H+ + 4-Phosphoerythronate  (cytosol_0)
   Genes: kb|g.684.peg.1628

7. O-Phospho-4-hydroxy-L-threonine phospho-lyase (adding water), EC 4.2.3.1
   H2O + 4-(Phosphonooxy)-threonine → Phosphate + H+ + 4-Hydroxy-L-threonine  (cytosol_0)
   Genes: kb|g.684.peg.1982

8. rxn05144
   L-Glutamine + Glyceraldehyde3-phosphate + D-Ribulose5-phosphate → 3 H2O + Phosphate + Pyridoxal phosphate + L-Glutamate + 2 H+  (cytosol_0)
   Genes: kb|g.684.peg.4312 or kb|g.684.peg.1682

9. O-Phospho-4-hydroxy-L-threonine:2-oxoglutarate aminotransferase, EC 2.6.1.52
   2-Oxoglutarate + 4-(Phosphonooxy)-threonine ⇌ L-Glutamate + 2-Oxo-3-hydroxy-4-phosphobutanoate  (cytosol_0)
   Genes: kb|g.684.peg.550

Subsystem: Vitamin B6 metabolism